Pathway: Fatty acid metabolism - Imperialibacter roseus
KEGG pathway iro01212
Organism: Imperialibacter roseus (Prokaryotes > Bacteria > Bacteroidota > Imperialibacter)
Genes are placed on KEGG's reference pathway by orthology. The organism may not use every step.
Only part of this genome's gene assignments is listed here.
Class: Pathway map

Fatty acid biosynthesis, elongation (module M00083, complete in this genome):
1) Acetyl-[acyl-carrier protein] + Malonyl-[acyl-carrier protein] => Acetoacetyl-[acp]. Acetyl-[acyl-carrier protein] + Malonyl-[acyl-carrier protein] <=> Acetoacetyl-[acp] + CO2 + Acyl-carrier protein (R04355, EC 2.3.1.179, 2.3.1.41). Catalysed by 3-oxoacyl-[acyl-carrier-protein] synthase I: RT717_07970; 3-oxoacyl-[acyl-carrier-protein] synthase II: fabF (RT717_02000), fabF (RT717_02945).
2) Acetoacetyl-[acp] => (3R)-3-Hydroxybutanoyl-[acyl-carrier protein]. (3R)-3-Hydroxybutanoyl-[acyl-carrier protein] + NADP+ <=> Acetoacetyl-[acp] + NADPH + H+ (R04533, EC 1.1.1.100). Catalysed by 3-oxoacyl-[acyl-carrier protein] reductase: RT717_22265, RT717_24030, fabG (RT717_27405).
3) (3R)-3-Hydroxybutanoyl-[acyl-carrier protein] => But-2-enoyl-[acyl-carrier protein]. (3R)-3-Hydroxybutanoyl-[acyl-carrier protein] <=> But-2-enoyl-[acyl-carrier protein] + H2O (R04428, EC 4.2.1.59). Catalysed by 3-hydroxyacyl-[acyl-carrier-protein] dehydratase: RT717_07975, RT717_19335; UDP-3-O-[3-hydroxymyristoyl] N-acetylglucosamine deacetylase / 3-hydroxyacyl-[acyl-carrier-protein] dehydratase: RT717_03325.
4) But-2-enoyl-[acyl-carrier protein] => Butyryl-[acp]. Butyryl-[acp] + NAD+ <=> But-2-enoyl-[acyl-carrier protein] + NADH + H+ (R04429, EC 1.3.1.9). Catalysed by enoyl-[acyl-carrier protein] reductase I: RT717_14340. Alternatively: Butyryl-[acp] + NADP+ <=> But-2-enoyl-[acyl-carrier protein] + NADPH + H+ (R04430, EC 1.3.1.10). Catalysed by enoyl-[acyl-carrier protein] reductase I: RT717_14340.
5) Butyryl-[acp] + Malonyl-[acyl-carrier protein] => 3-Oxohexanoyl-[acp]. Butyryl-[acp] + Malonyl-[acyl-carrier protein] <=> 3-Oxohexanoyl-[acp] + CO2 + Acyl-carrier protein (R04952, EC 2.3.1.179, 2.3.1.41). Catalysed by 3-oxoacyl-[acyl-carrier-protein] synthase I: RT717_07970; 3-oxoacyl-[acyl-carrier-protein] synthase II: fabF.
6) 3-Oxohexanoyl-[acp] => (3R)-3-Hydroxyhexanoyl-[acyl-carrier protein]. (3R)-3-Hydroxyhexanoyl-[acyl-carrier protein] + NADP+ <=> 3-Oxohexanoyl-[acp] + NADPH + H+ (R04953, EC 1.1.1.100). Catalysed by 3-oxoacyl-[acyl-carrier protein] reductase: RT717_22265, RT717_24030, fabG.
7) (3R)-3-Hydroxyhexanoyl-[acyl-carrier protein] => trans-Hex-2-enoyl-[acp]. (3R)-3-Hydroxyhexanoyl-[acyl-carrier protein] <=> trans-Hex-2-enoyl-[acp] + H2O (R04954, EC 4.2.1.59). Catalysed by 3-hydroxyacyl-[acyl-carrier-protein] dehydratase: RT717_07975, RT717_19335; UDP-3-O-[3-hydroxymyristoyl] N-acetylglucosamine deacetylase / 3-hydroxyacyl-[acyl-carrier-protein] dehydratase: RT717_03325.
8) trans-Hex-2-enoyl-[acp] => Hexanoyl-[acp]. Hexanoyl-[acp] + NAD+ <=> trans-Hex-2-enoyl-[acp] + NADH + H+ (R04955, EC 1.3.1.9). Catalysed by enoyl-[acyl-carrier protein] reductase I: RT717_14340. Alternatively: Hexanoyl-[acp] + NADP+ <=> trans-Hex-2-enoyl-[acp] + NADPH + H+ (R04956, EC 1.3.1.10). Catalysed by enoyl-[acyl-carrier protein] reductase I: RT717_14340.
9) Hexanoyl-[acp] + Malonyl-[acyl-carrier protein] => 3-Oxooctanoyl-[acp]. Hexanoyl-[acp] + Malonyl-[acyl-carrier protein] <=> 3-Oxooctanoyl-[acp] + CO2 + Acyl-carrier protein (R04957, EC 2.3.1.179, 2.3.1.41). Catalysed by 3-oxoacyl-[acyl-carrier-protein] synthase I: RT717_07970; 3-oxoacyl-[acyl-carrier-protein] synthase II: fabF.
10) 3-Oxooctanoyl-[acp] => (3R)-3-Hydroxyoctanoyl-[acyl-carrier protein]. (3R)-3-Hydroxyoctanoyl-[acyl-carrier protein] + NADP+ <=> 3-Oxooctanoyl-[acp] + NADPH + H+ (R04536, EC 1.1.1.100). Catalysed by 3-oxoacyl-[acyl-carrier protein] reductase: RT717_22265, RT717_24030, fabG.
11) (3R)-3-Hydroxyoctanoyl-[acyl-carrier protein] => trans-Oct-2-enoyl-[acp]. (3R)-3-Hydroxyoctanoyl-[acyl-carrier protein] <=> trans-Oct-2-enoyl-[acp] + H2O (R04537, EC 4.2.1.59). Catalysed by 3-hydroxyacyl-[acyl-carrier-protein] dehydratase: RT717_07975, RT717_19335; UDP-3-O-[3-hydroxymyristoyl] N-acetylglucosamine deacetylase / 3-hydroxyacyl-[acyl-carrier-protein] dehydratase: RT717_03325.
12) trans-Oct-2-enoyl-[acp] => Octanoyl-[acp]. Octanoyl-[acp] + NAD+ <=> trans-Oct-2-enoyl-[acp] + NADH + H+ (R04958, EC 1.3.1.9). Catalysed by enoyl-[acyl-carrier protein] reductase I: RT717_14340. Alternatively: Octanoyl-[acp] + NADP+ <=> trans-Oct-2-enoyl-[acp] + NADPH + H+ (R04959, EC 1.3.1.10). Catalysed by enoyl-[acyl-carrier protein] reductase I: RT717_14340.
13) Octanoyl-[acp] + Malonyl-[acyl-carrier protein] => 3-Oxodecanoyl-[acp]. Octanoyl-[acp] + Malonyl-[acyl-carrier protein] <=> 3-Oxodecanoyl-[acp] + CO2 + Acyl-carrier protein (R04960, EC 2.3.1.179, 2.3.1.41). Catalysed by 3-oxoacyl-[acyl-carrier-protein] synthase I: RT717_07970; 3-oxoacyl-[acyl-carrier-protein] synthase II: fabF.
14) 3-Oxodecanoyl-[acp] => (3R)-3-Hydroxydecanoyl-[acyl-carrier protein]. (3R)-3-Hydroxydecanoyl-[acyl-carrier protein] + NADP+ <=> 3-Oxodecanoyl-[acp] + NADPH (R04534, EC 1.1.1.100). Catalysed by 3-oxoacyl-[acyl-carrier protein] reductase: RT717_22265, RT717_24030, fabG.
15) (3R)-3-Hydroxydecanoyl-[acyl-carrier protein] => trans-Dec-2-enoyl-[acp]. (3R)-3-Hydroxydecanoyl-[acyl-carrier protein] <=> trans-Dec-2-enoyl-[acp] + H2O (R04535, EC 4.2.1.59). Catalysed by 3-hydroxyacyl-[acyl-carrier-protein] dehydratase: RT717_07975, RT717_19335; UDP-3-O-[3-hydroxymyristoyl] N-acetylglucosamine deacetylase / 3-hydroxyacyl-[acyl-carrier-protein] dehydratase: RT717_03325.
16) trans-Dec-2-enoyl-[acp] => Decanoyl-[acp]. Decanoyl-[acp] + NAD+ <=> trans-Dec-2-enoyl-[acp] + NADH + H+ (R04961, EC 1.3.1.9). Catalysed by enoyl-[acyl-carrier protein] reductase I: RT717_14340. Alternatively: Decanoyl-[acp] + NADP+ <=> trans-Dec-2-enoyl-[acp] + NADPH + H+ (R04962, EC 1.3.1.10). Catalysed by enoyl-[acyl-carrier protein] reductase I: RT717_14340.
17) Decanoyl-[acp] + Malonyl-[acyl-carrier protein] => 3-Oxododecanoyl-[acp]. Decanoyl-[acp] + Malonyl-[acyl-carrier protein] <=> 3-Oxododecanoyl-[acp] + CO2 + Acyl-carrier protein (R04963, EC 2.3.1.179, 2.3.1.41). Catalysed by 3-oxoacyl-[acyl-carrier-protein] synthase I: RT717_07970; 3-oxoacyl-[acyl-carrier-protein] synthase II: fabF.
18) 3-Oxododecanoyl-[acp] => (3R)-3-Hydroxydodecanoyl-[acyl-carrier protein]. (3R)-3-Hydroxydodecanoyl-[acyl-carrier protein] + NADP+ <=> 3-Oxododecanoyl-[acp] + NADPH + H+ (R04964, EC 1.1.1.100). Catalysed by 3-oxoacyl-[acyl-carrier protein] reductase: RT717_22265, RT717_24030, fabG.
19) (3R)-3-Hydroxydodecanoyl-[acyl-carrier protein] => trans-Dodec-2-enoyl-[acp]. (3R)-3-Hydroxydodecanoyl-[acyl-carrier protein] <=> trans-Dodec-2-enoyl-[acp] + H2O (R04965, EC 4.2.1.59). Catalysed by 3-hydroxyacyl-[acyl-carrier-protein] dehydratase: RT717_07975, RT717_19335; UDP-3-O-[3-hydroxymyristoyl] N-acetylglucosamine deacetylase / 3-hydroxyacyl-[acyl-carrier-protein] dehydratase: RT717_03325.
20) trans-Dodec-2-enoyl-[acp] => Dodecanoyl-[acyl-carrier protein]. Dodecanoyl-[acyl-carrier protein] + NAD+ <=> trans-Dodec-2-enoyl-[acp] + NADH + H+ (R04724, EC 1.3.1.9). Catalysed by enoyl-[acyl-carrier protein] reductase I: RT717_14340. Alternatively: Dodecanoyl-[acyl-carrier protein] + NADP+ <=> trans-Dodec-2-enoyl-[acp] + NADPH + H+ (R04725, EC 1.3.1.10). Catalysed by enoyl-[acyl-carrier protein] reductase I: RT717_14340.
21) Dodecanoyl-[acyl-carrier protein] + Malonyl-[acyl-carrier protein] => 3-Oxotetradecanoyl-[acp]. Dodecanoyl-[acyl-carrier protein] + Malonyl-[acyl-carrier protein] <=> 3-Oxotetradecanoyl-[acp] + CO2 + Acyl-carrier protein (R04726, EC 2.3.1.179, 2.3.1.41). Catalysed by 3-oxoacyl-[acyl-carrier-protein] synthase I: RT717_07970; 3-oxoacyl-[acyl-carrier-protein] synthase II: fabF.
22) 3-Oxotetradecanoyl-[acp] => (3R)-3-Hydroxytetradecanoyl-[acyl-carrier protein]. (3R)-3-Hydroxytetradecanoyl-[acyl-carrier protein] + NADP+ <=> 3-Oxotetradecanoyl-[acp] + NADPH + H+ (R04566, EC 1.1.1.100). Catalysed by 3-oxoacyl-[acyl-carrier protein] reductase: RT717_22265, RT717_24030, fabG.
23) (3R)-3-Hydroxytetradecanoyl-[acyl-carrier protein] => trans-Tetradec-2-enoyl-[acp]. (3R)-3-Hydroxytetradecanoyl-[acyl-carrier protein] <=> trans-Tetradec-2-enoyl-[acp] + H2O (R04568, EC 4.2.1.59). Catalysed by 3-hydroxyacyl-[acyl-carrier-protein] dehydratase: RT717_07975, RT717_19335; UDP-3-O-[3-hydroxymyristoyl] N-acetylglucosamine deacetylase / 3-hydroxyacyl-[acyl-carrier-protein] dehydratase: RT717_03325.
24) trans-Tetradec-2-enoyl-[acp] => Tetradecanoyl-[acp]. Tetradecanoyl-[acp] + NAD+ <=> trans-Tetradec-2-enoyl-[acp] + NADH + H+ (R04966, EC 1.3.1.9). Catalysed by enoyl-[acyl-carrier protein] reductase I: RT717_14340. Alternatively: Tetradecanoyl-[acp] + NADP+ <=> trans-Tetradec-2-enoyl-[acp] + NADPH + H+ (R04967, EC 1.3.1.10). Catalysed by enoyl-[acyl-carrier protein] reductase I: RT717_14340.
25) Tetradecanoyl-[acp] + Malonyl-[acyl-carrier protein] => 3-Oxohexadecanoyl-[acp]. Tetradecanoyl-[acp] + Malonyl-[acyl-carrier protein] <=> 3-Oxohexadecanoyl-[acp] + CO2 + Acyl-carrier protein (R04968, EC 2.3.1.179, 2.3.1.41). Catalysed by 3-oxoacyl-[acyl-carrier-protein] synthase I: RT717_07970; 3-oxoacyl-[acyl-carrier-protein] synthase II: fabF.
26) 3-Oxohexadecanoyl-[acp] => (3R)-3-Hydroxypalmitoyl-[acyl-carrier protein]. (3R)-3-Hydroxypalmitoyl-[acyl-carrier protein] + NADP+ <=> 3-Oxohexadecanoyl-[acp] + NADPH + H+ (R04543, EC 1.1.1.100). Catalysed by 3-oxoacyl-[acyl-carrier protein] reductase: RT717_22265, RT717_24030, fabG.
27) (3R)-3-Hydroxypalmitoyl-[acyl-carrier protein] => trans-Hexadec-2-enoyl-[acp]. (3R)-3-Hydroxypalmitoyl-[acyl-carrier protein] <=> trans-Hexadec-2-enoyl-[acp] + H2O (R04544, EC 4.2.1.59). Catalysed by 3-hydroxyacyl-[acyl-carrier-protein] dehydratase: RT717_07975, RT717_19335; UDP-3-O-[3-hydroxymyristoyl] N-acetylglucosamine deacetylase / 3-hydroxyacyl-[acyl-carrier-protein] dehydratase: RT717_03325.
28) trans-Hexadec-2-enoyl-[acp] => Hexadecanoyl-[acp]. Hexadecanoyl-[acp] + NAD+ <=> trans-Hexadec-2-enoyl-[acp] + NADH + H+ (R04969, EC 1.3.1.9). Catalysed by enoyl-[acyl-carrier protein] reductase I: RT717_14340. Alternatively: Hexadecanoyl-[acp] + NADP+ <=> trans-Hexadec-2-enoyl-[acp] + NADPH + H+ (R04970, EC 1.3.1.10). Catalysed by enoyl-[acyl-carrier protein] reductase I: RT717_14340.

beta-Oxidation (module M00087, complete in this genome):
1) Palmitoyl-CoA => trans-Hexadec-2-enoyl-CoA. Reaction R01279.
2) trans-Hexadec-2-enoyl-CoA <=> (S)-3-Hydroxyhexadecanoyl-CoA. Reaction R04738.
3) (S)-3-Hydroxyhexadecanoyl-CoA <=> 3-Oxopalmitoyl-CoA. (S)-3-Hydroxyhexadecanoyl-CoA + NAD+ <=> 3-Oxopalmitoyl-CoA + NADH + H+ (R04737, EC 1.1.1.35). Catalysed by 3-hydroxyacyl-CoA dehydrogenase: RT717_24275.
4) 3-Oxopalmitoyl-CoA <=> Tetradecanoyl-CoA + Acetyl-CoA. Tetradecanoyl-CoA + Acetyl-CoA <=> CoA + 3-Oxopalmitoyl-CoA (R03991, EC 2.3.1.16). Catalysed by acetyl-CoA acyltransferase: RT717_24270.
5) Tetradecanoyl-CoA => trans-Tetradec-2-enoyl-CoA. Reaction R03990.
6) trans-Tetradec-2-enoyl-CoA <=> (S)-3-Hydroxytetradecanoyl-CoA. Reaction R04740.
7) (S)-3-Hydroxytetradecanoyl-CoA <=> 3-Oxotetradecanoyl-CoA. (S)-3-Hydroxytetradecanoyl-CoA + NAD+ <=> 3-Oxotetradecanoyl-CoA + NADH (R04739, EC 1.1.1.35). Catalysed by 3-hydroxyacyl-CoA dehydrogenase: RT717_24275.
8) 3-Oxotetradecanoyl-CoA <=> Lauroyl-CoA + Acetyl-CoA. Lauroyl-CoA + Acetyl-CoA <=> CoA + 3-Oxotetradecanoyl-CoA (R03858, EC 2.3.1.16). Catalysed by acetyl-CoA acyltransferase: RT717_24270.
9) Lauroyl-CoA => 2-trans-Dodecenoyl-CoA. Reaction R03857.
10) 2-trans-Dodecenoyl-CoA <=> (S)-3-Hydroxydodecanoyl-CoA. Reaction R04170.
11) (S)-3-Hydroxydodecanoyl-CoA <=> 3-Oxododecanoyl-CoA. (S)-3-Hydroxydodecanoyl-CoA + NAD+ <=> 3-Oxododecanoyl-CoA + NADH + H+ (R04741, EC 1.1.1.35). Catalysed by 3-hydroxyacyl-CoA dehydrogenase: RT717_24275.
12) 3-Oxododecanoyl-CoA <=> Decanoyl-CoA + Acetyl-CoA. Decanoyl-CoA + Acetyl-CoA <=> CoA + 3-Oxododecanoyl-CoA (R04742, EC 2.3.1.16). Catalysed by acetyl-CoA acyltransferase: RT717_24270.
13) Decanoyl-CoA => trans-Dec-2-enoyl-CoA. Reaction R04754.
14) trans-Dec-2-enoyl-CoA <=> (S)-Hydroxydecanoyl-CoA. Reaction R04744.
15) (S)-Hydroxydecanoyl-CoA <=> 3-Oxodecanoyl-CoA. (S)-Hydroxydecanoyl-CoA + NAD+ <=> 3-Oxodecanoyl-CoA + NADH + H+ (R04743, EC 1.1.1.35). Catalysed by 3-hydroxyacyl-CoA dehydrogenase: RT717_24275.
16) 3-Oxodecanoyl-CoA <=> Octanoyl-CoA + Acetyl-CoA. Octanoyl-CoA + Acetyl-CoA <=> CoA + 3-Oxodecanoyl-CoA (R03778, EC 2.3.1.16). Catalysed by acetyl-CoA acyltransferase: RT717_24270.
17) Octanoyl-CoA => trans-Oct-2-enoyl-CoA. Reaction R03777.
18) trans-Oct-2-enoyl-CoA <=> (S)-3-Hydroxyoctanoyl-CoA. Reaction R04746.
19) (S)-3-Hydroxyoctanoyl-CoA <=> 3-Oxooctanoyl-CoA. (S)-3-Hydroxyoctanoyl-CoA + NAD+ <=> 3-Oxooctanoyl-CoA + NADH + H+ (R04745, EC 1.1.1.35). Catalysed by 3-hydroxyacyl-CoA dehydrogenase: RT717_24275.
20) 3-Oxooctanoyl-CoA <=> Hexanoyl-CoA + Acetyl-CoA. Hexanoyl-CoA + Acetyl-CoA <=> CoA + 3-Oxooctanoyl-CoA (R04747, EC 2.3.1.16). Catalysed by acetyl-CoA acyltransferase: RT717_24270.
21) Hexanoyl-CoA => trans-Hex-2-enoyl-CoA. Reaction R04751.
22) trans-Hex-2-enoyl-CoA <=> (S)-Hydroxyhexanoyl-CoA. Reaction R04749.
23) (S)-Hydroxyhexanoyl-CoA <=> 3-Oxohexanoyl-CoA. (S)-Hydroxyhexanoyl-CoA + NAD+ <=> 3-Oxohexanoyl-CoA + NADH + H+ (R04748, EC 1.1.1.35). Catalysed by 3-hydroxyacyl-CoA dehydrogenase: RT717_24275.
24) 3-Oxohexanoyl-CoA <=> Butanoyl-CoA + Acetyl-CoA. Acetyl-CoA + Butanoyl-CoA <=> CoA + 3-Oxohexanoyl-CoA (R01177, EC 2.3.1.16, 2.3.1.9). Catalysed by acetyl-CoA C-acetyltransferase: RT717_07540; acetyl-CoA acyltransferase: RT717_24270.
25) Butanoyl-CoA <=> Crotonoyl-CoA. Reaction R01175.
26) Crotonoyl-CoA <=> (S)-3-Hydroxybutanoyl-CoA. Reaction R03026.
27) (S)-3-Hydroxybutanoyl-CoA <=> Acetoacetyl-CoA. (S)-3-Hydroxybutanoyl-CoA + NAD+ <=> Acetoacetyl-CoA + NADH + H+ (R01975, EC 1.1.1.35). Catalysed by 3-hydroxyacyl-CoA dehydrogenase: RT717_24275.
28) Acetoacetyl-CoA <=> Acetyl-CoA. 2 Acetyl-CoA <=> CoA + Acetoacetyl-CoA (R00238, EC 2.3.1.16, 2.3.1.9). Catalysed by acetyl-CoA C-acetyltransferase: RT717_07540; acetyl-CoA acyltransferase: RT717_24270.

Fatty acid biosynthesis, initiation (module M00082, complete in this genome):
1) Acetyl-CoA => Malonyl-CoA. ATP + Acetyl-CoA + HCO3- <=> ADP + Orthophosphate + Malonyl-CoA (R00742, EC 6.4.1.2). Catalysed by acetyl-CoA carboxylase, biotin carboxylase subunit: accC (RT717_16255); acetyl-CoA carboxylase carboxyl transferase subunit alpha: RT717_11535; acetyl-CoA carboxylase carboxyl transferase subunit beta: accD (RT717_27165); acetyl-CoA carboxylase biotin carboxyl carrier protein: accB (RT717_16250).
2) Malonyl-CoA => Malonyl-[acyl-carrier protein]. Malonyl-CoA + Acyl-carrier protein <=> CoA + Malonyl-[acyl-carrier protein] (R01626, EC 2.3.1.39). Catalysed by [acyl-carrier-protein] S-malonyltransferase: fabD (RT717_04220).
3) From the substrate of step 1: Acetyl-CoA => Acetyl-[acyl-carrier protein]. Reaction R01624.
4) Acetyl-[acyl-carrier protein] + Malonyl-[acyl-carrier protein] => Acetoacetyl-[acp]. Reaction R04355 (RT717_07970, fabF), as in step 1 of module M00083.
Alternative to steps 3-4: Acetyl-CoA + Malonyl-[acyl-carrier protein] => Acetoacetyl-[acp]. Acetyl-CoA + Malonyl-[acyl-carrier protein] <=> Acetoacetyl-[acp] + CoA + CO2 (R10707, EC 2.3.1.180). Catalysed by 3-oxoacyl-[acyl-carrier-protein] synthase III: RT717_05565, RT717_16240, RT717_16890, RT717_19955, RT717_27740.

Further reactions:
Hexadecanoic acid => Palmitoyl-CoA. ATP + Hexadecanoic acid + CoA <=> AMP + Palmitoyl-CoA + Diphosphate (R01280, EC 6.2.1.3). Catalysed by long-chain-fatty-acid---CoA ligase: RT717_13655, RT717_27745.
Hexadecanoyl-[acp] => 3-Oxostearoyl-[acp]. Hexadecanoyl-[acp] + Malonyl-[acyl-carrier protein] <=> 3-Oxostearoyl-[acp] + Acyl-carrier protein + CO2 (R07762, EC 2.3.1.179, 2.3.1.41). Catalysed by 3-oxoacyl-[acyl-carrier-protein] synthase I: RT717_07970; 3-oxoacyl-[acyl-carrier-protein] synthase II: fabF.
3-Oxostearoyl-[acp] => (3R)-3-Hydroxyoctadecanoyl-[acyl-carrier protein]. 3-Oxostearoyl-[acp] + NADPH + H+ <=> (3R)-3-Hydroxyoctadecanoyl-[acyl-carrier protein] + NADP+ (R07763, EC 1.1.1.100). Catalysed by 3-oxoacyl-[acyl-carrier protein] reductase: RT717_22265, RT717_24030, fabG.
(3R)-3-Hydroxyoctadecanoyl-[acyl-carrier protein] => (2E)-Octadecenoyl-[acp]. (3R)-3-Hydroxyoctadecanoyl-[acyl-carrier protein] <=> (2E)-Octadecenoyl-[acp] + H2O (R07764, EC 2.3.1.-, 4.2.1.-). Catalysed by 3-hydroxyacyl-[acyl-carrier-protein] dehydratase: RT717_07975, RT717_19335.
(2E)-Octadecenoyl-[acp] => Octadecanoyl-[acyl-carrier protein]. (2E)-Octadecenoyl-[acp] + NADH + H+ <=> Octadecanoyl-[acyl-carrier protein] + NAD+ (R07765, EC 1.3.1.9). Catalysed by enoyl-[acyl-carrier protein] reductase I: RT717_14340.
Malonate => Malonyl-CoA. ATP + Malonate + CoA <=> AMP + Diphosphate + Malonyl-CoA (R12300, EC 6.2.1.76, 6.2.1.-). Catalysed by malonyl-CoA/methylmalonyl-CoA synthetase: RT717_23180.

Modules complete in this genome:
beta-Oxidation, acyl-CoA synthesis (M00086)
Fatty acid biosynthesis, initiation (M00082)
Fatty acid biosynthesis, elongation (M00083)
beta-Oxidation (M00087)
